Diaphorobacter-nitroreducens (paromita98/RECONSTRUCTION-OF-GENOME-SCALE-METABOLIC-MODEL): TCA cycle VI (Helicobacter)
Organism: Diaphorobacter nitroreducens
28 reactions and 12 genes.

- O2 + L-Malate → H2O2 + Oxaloacetate in the cytosol. (S)-Malate:oxygen oxidoreductase (EC 1.1.5.4, 1.1.3.3), no gene assigned.
- H2O + Acetyl-CoA + Oxaloacetate → H+ + CoA + Citrate in the cytosol. acetyl-CoA:oxaloacetate C-acetyltransferase (thioester-hydrolysing) (EC 2.3.3.3, 2.3.3.16, 2.3.3.1, 4.1.3.7), encoded by NZ_CP016278_1_615474_614311.
- Citrate ⇌ Isocitrate in the cytosol. citrate hydroxymutase (EC 4.2.1.3, 4.2.1.4), encoded by NZ_CP016278_1_2074512_2071657 or NZ_CP016278_1_507949_510531 or NZ_CP016278_1_614195_611562.
- NADP + Isocitrate → CO2 + 2-Oxoglutarate + NADPH in the cytosol. Isocitrate:NADP+ oxidoreductase (decarboxylating) (EC 1.1.1.42), encoded by NZ_CP016278_1_1378355_1377108 or NZ_CP016278_1_1381955_1379748.
- H+ + CO2 + Succinyl-CoA + 2 Reducedferredoxin ⇌ 2-Oxoglutarate + CoA + 2 Oxidizedferredoxin in the cytosol. 2-oxoglutarate synthase (EC 1.2.7.3, 1.2.7.9), no gene assigned.
- NADP + Isocitrate ⇌ H+ + NADPH + Oxalosuccinate in the cytosol. Isocitrate:NADP+ oxidoreductase (decarboxylating) (EC 1.1.1.42), encoded by NZ_CP016278_1_1378355_1377108 or NZ_CP016278_1_1381955_1379748.
- H+ + Oxalosuccinate → CO2 + 2-Oxoglutarate in the cytosol. oxalosuccinate carboxy-lyase (2-oxoglutarate-forming) (EC 1.1.1.42), encoded by NZ_CP016278_1_1378355_1377108 or NZ_CP016278_1_1381955_1379748.
- NADP + D-threo-Isocitric acid ⇌ H+ + NADPH + Oxalosuccinate in the cytosol. Isocitrate:NADP+ oxidoreductase (EC 1.1.1.42), encoded by NZ_CP016278_1_1378355_1377108 or NZ_CP016278_1_1381955_1379748.
- NADP + D-erythro-Isocitric acid ⇌ H+ + NADPH + Oxalosuccinate in the cytosol. Isocitrate:NADP+ oxidoreductase (EC 1.1.1.42), encoded by NZ_CP016278_1_1378355_1377108 or NZ_CP016278_1_1381955_1379748.
- Isocitrate ⇌ H2O + cis-Aconitate in the cytosol. isocitrate hydro-lyase (cis-aconitate-forming) (EC 4.2.1.3, 4.2.1.4), encoded by NZ_CP016278_1_2074512_2071657 or NZ_CP016278_1_507949_510531 or NZ_CP016278_1_614195_611562.
- Citrate ⇌ H2O + cis-Aconitate in the cytosol. citrate hydro-lyase (cis-aconitate-forming) (EC 4.2.1.3, 4.2.1.4), encoded by NZ_CP016278_1_2074512_2071657 or NZ_CP016278_1_507949_510531 or NZ_CP016278_1_614195_611562.
- D-threo-Isocitric acid ⇌ H2O + cis-Aconitate in the cytosol. isocitrate hydro-lyase (cis-aconitate-forming) (EC 4.2.1.3, 4.2.1.4), encoded by NZ_CP016278_1_2074512_2071657 or NZ_CP016278_1_507949_510531 or NZ_CP016278_1_614195_611562.
- D-erythro-Isocitric acid ⇌ H2O + cis-Aconitate in the cytosol. isocitrate hydro-lyase (cis-aconitate-forming) (EC 4.2.1.3, 4.2.1.4), encoded by NZ_CP016278_1_2074512_2071657 or NZ_CP016278_1_507949_510531 or NZ_CP016278_1_614195_611562.
- Citrate ⇌ D-threo-Isocitric acid in the cytosol. citrate hydroxymutase (EC 4.2.1.3, 4.2.1.4), encoded by NZ_CP016278_1_2074512_2071657 or NZ_CP016278_1_507949_510531 or NZ_CP016278_1_614195_611562.
- NADP + D-threo-Isocitric acid → CO2 + 2-Oxoglutarate + NADPH in the cytosol. Isocitrate:NADP+ oxidoreductase (decarboxylating) (EC 1.1.1.42), encoded by NZ_CP016278_1_1378355_1377108 or NZ_CP016278_1_1381955_1379748.
- Citrate ⇌ D-erythro-Isocitric acid in the cytosol. citrate hydroxymutase (EC 4.2.1.3, 4.2.1.4), encoded by NZ_CP016278_1_2074512_2071657 or NZ_CP016278_1_507949_510531 or NZ_CP016278_1_614195_611562.
- NADP + D-erythro-Isocitric acid → CO2 + 2-Oxoglutarate + NADPH in the cytosol. Isocitrate:NADP+ oxidoreductase (decarboxylating) (EC 1.1.1.42), encoded by NZ_CP016278_1_1378355_1377108 or NZ_CP016278_1_1381955_1379748.
- Succinyl-CoA + Acetoacetate ⇌ Acetoacetyl-CoA + Succinate in the cytosol. succinyl-CoA:acetoacetate CoA-transferase (EC 2.8.3.5), encoded by NZ_CP016278_1_1166246_1165614 and NZ_CP016278_1_1166960_1165629.
- Succinate + Ubiquinone-8 → Fumarate + Ubiquinol-8 in the cytosol. fumarate reductase complex (i.e. FRD, involved in anaerobic respiration, repressed in aerobic respiration) (EC 1.3.5.1), encoded by NZ_CP016278_1_500539_499844 or NZ_CP016278_1_502375_500573.
- L-Malate ⇌ H2O + Fumarate in the cytosol. (S)-malate hydro-lyase (fumarate-forming) (EC 4.2.1.2), encoded by NZ_CP016278_1_1583254_1581875 or NZ_CP016278_1_2167897_2166521.
- Fumarate + Menaquinol 8 → Succinate + Menaquinone 8 in the cytosol. fumarate reductase (EC 1.3.5.1), encoded by NZ_CP016278_1_500539_499844.
- Succinate + Ubiquinone-6 → Fumarate + Ubiquinol-6 in the cytosol. Succinic dehydrogenase (EC 1.3.5.1), encoded by NZ_CP016278_1_500539_499844 or NZ_CP016278_1_502375_500573.
- Fumarate + 2-Demethylmenaquinol 8 → Succinate + 2-Demethylmenaquinone 8 in the cytosol. fumarate reductase (EC 1.3.5.1), encoded by NZ_CP016278_1_500539_499844.
- Fumarate [cytosol] + mql7 [extracellular space] ⇌ Succinate [cytosol] + Menaquinone 7 [extracellular space]. succinate dehydrogenase (menaquinol 7:0 proton) (EC 1.3.5.1), encoded by NZ_CP016278_1_500539_499844.
- Fumarate [cytosol] + methymenaquinol 7 [extracellular space] → Succinate [cytosol] + methylmenaquinone 7 [extracellular space]. succinate dehydrogenase (methylmenaquinol 7: 0proton) (EC 1.3.5.1), encoded by NZ_CP016278_1_500539_499844.
- L-Malate + Menaquinone 8 → Oxaloacetate + Menaquinol 8 in the cytosol. Malate dehydrogenase (menaquinone 8 as acceptor) (EC 1.1.5.4, 1.1.3.3), no gene assigned.
- L-Malate + Ubiquinone-8 → Oxaloacetate + Ubiquinol-8 in the cytosol. FAD-dependent malate dehydrogenase (EC 1.1.5.4, 1.1.3.3), no gene assigned.
- L-Malate + Menaquinone6 → Oxaloacetate + Menaquinol6 in the cytosol. MDH4 (EC 1.1.5.4, 1.1.3.3), no gene assigned.

Genes: NZ_CP016278_1_1378355_1377108, NZ_CP016278_1_1381955_1379748, NZ_CP016278_1_615474_614311, NZ_CP016278_1_1166246_1165614, NZ_CP016278_1_1166960_1165629, NZ_CP016278_1_1583254_1581875, NZ_CP016278_1_2167897_2166521, NZ_CP016278_1_2074512_2071657, NZ_CP016278_1_507949_510531, NZ_CP016278_1_614195_611562, NZ_CP016278_1_500539_499844, NZ_CP016278_1_502375_500573